# Cardiolipin Biosynthesis CL(10:0/16:1(11Z)/18:1(11Z)/26:1(11Z)) (PW005395)

Organism: Saccharomyces cerevisiae S288C
Source: YMDB

## Proteins
Probable 1-acyl-sn-glycerol-3-phosphate acyltransferase (SLC1, YDL052C, P33333); Glycerol-3-phosphate O-acyltransferase 1 (GPT1, YBL011W, P32784); Glycerol-3-phosphate O-acyltransferase 2 (GPT2, YKR067W, P36148); Lysophospholipid acyltransferase (ALE1, YOR175C, Q08548); CDP-diacylglycerol--glycerol-3-phosphate 3-phosphatidyltransferase (PGS1, YCL004W, P25578); Phosphatidate cytidylyltransferase (CDS1, YBR029C, P38221); Cardiolipin synthase (CRD1, YDL142C, Q07560); Lipase 5 (TGL5, YOR081C, Q12043); Lipase 4 (TGL4, YKR089C, P36165); Phosphatidylglycerophosphatase GEP4, mitochondrial (GEP4, YHR100C, P38812); Taz1p (N1NWI7); Cld1p (N1P9W4); Mitochondrial distribution and morphology protein 35 (MDM35, YKL053C-A, O60200); Mitochondrial distribution and morphology protein 10 (MDM10, YAL010C, P18409); Maintenance of mitochondrial morphology protein 1 (MMM1, YLL006W, P41800); Mitochondrial distribution and morphology protein 34 (MDM34, YGL219C, P53083); Phosphatidate cytidylyltransferase, mitochondrial (TAM41, YGR046W, P53230); Protein UPS1, mitochondrial (UPS1, YLR193C, Q05776); Lysophosphatidic acid:oleoyl-CoA acyltransferase 1 (LOA1, YPR139C, Q06508); Mitochondrial distribution and morphology protein 12 (MDM12, YOL009C, Q92328)

## Metabolites
Coenzyme A; Glycerol 3-phosphate; Pyrophosphate; LPA(16:0/0:0); Cytidine triphosphate; Palmityl-CoA; Dihydroxyacetone phosphate; Cytidine monophosphate; NADPH; NADP; hexadec-2-enoyl-CoA; palmitoyl-CoA; hydron; water; phosphate; PA(16:0/16:1(9Z)); CL(10:0/16:1(11Z)/18:1(11Z)/26:1(11Z)); 1-MLCL(0:0/16:0/16:0/16:0); 2-MLCL(16:0/16:0/16:0/0:0); CDP-DG(10:0/16:1(11Z)); CDP-DG(18:1(11Z)/26:1(11Z)); PA(10:0/16:1(11Z)); PGP(16:0/16:0); PG(16:0/16:0); Glycerone phosphate

## Reactions of these enzymes among the pathway's metabolites
1. PA(10:0/16:1(11Z)) + Hydrogen Ion + Cytidine triphosphate => Pyrophosphate + CDP-DG(10:0/16:1(11Z)); enzyme: Phosphatidate cytidylyltransferase (CDS1), Phosphatidate cytidylyltransferase, mitochondrial (TAM41)
2. CDP-DG(10:0/16:1(11Z)) + Glycerol 3-phosphate => PGP(16:0/16:0) + Hydrogen Ion + Cytidine monophosphate; enzyme: CDP-diacylglycerol--glycerol-3-phosphate 3-phosphatidyltransferase (PGS1)
3. PGP(16:0/16:0) + water => phosphate + PG(16:0/16:0); enzyme: Phosphatidylglycerophosphatase GEP4, mitochondrial (GEP4)
4. PG(16:0/16:0) + CDP-DG(18:1(11Z)/26:1(11Z)) => Cytidine monophosphate + Hydrogen Ion + CL(10:0/16:1(11Z)/18:1(11Z)/26:1(11Z)); enzyme: Cardiolipin synthase (CRD1)
5. CL(10:0/16:1(11Z)/18:1(11Z)/26:1(11Z)) => 1-MLCL(0:0/16:0/16:0/16:0); enzyme: Cld1p (N1P9W4)
6. 2-MLCL(16:0/16:0/16:0/0:0) => CL(10:0/16:1(11Z)/18:1(11Z)/26:1(11Z)); enzyme: Taz1p (N1NWI7)